A KEGG organism pathway
Organism: Stenotrophomonas sp. 169 (Prokaryotes > Bacteria > other Gammaproteobacteria > Stenotrophomonas)
Projected from a reference pathway through KEGG orthologs, so not all of it need apply to this organism.
Only part of this genome's gene assignments is listed here.

[Reactions]
- D-Glucose 1-phosphate => dTDP-glucose. dTTP + D-Glucose 1-phosphate <=> Diphosphate + dTDP-glucose (R02328, EC 2.7.7.24). Catalysed by glucose-1-phosphate thymidylyltransferase: rfbA (ICJ04_02550).
- dTDP-glucose => dTDP-4-oxo-6-deoxy-D-glucose. dTDP-glucose <=> dTDP-4-oxo-6-deoxy-D-glucose + H2O (R06513, EC 4.2.1.46). Catalysed by dTDP-glucose 4,6-dehydratase: rfbB (ICJ04_02545).

Name of this pathway: Acarbose and validamycin biosynthesis - Stenotrophomonas sp. 169
KEGG pathway steq00525
Class: Metabolism > Biosynthesis of other secondary metabolites
